One subsystem of AGORA2 Salmonella enterica subsp enterica serovar Newport str CVM 21559, a genome-scale metabolic model of Salmonella enterica subsp enterica serovar Newport str CVM 21559, version 2.01: 441 reactions (part 1 of 2).

1. (S)-propane-1,2-diol diffusion extracellular to periplasm
   (S)-propane-1,2-diol [extracellular space] <-> (S)-propane-1,2-diol [periplasm]

2. S-Propane-1,2-diol facilitated transport, periplasmatic
   (S)-propane-1,2-diol [periplasm] <-> (S)-propane-1,2-diol [cytosol]

3. 1,5-Diaminopentane diffusion extracellular to periplasm
   1,5-Diaminopentane [extracellular space] <-> 1,5-Diaminopentane [periplasm]

4. Lysine/Cadaverine antiporter, periplasmatic
   1,5-Diaminopentane [cytosol] + H+ [periplasm] + L-lysine [periplasm] <-> 1,5-Diaminopentane [periplasm] + H+ [cytosol] + L-lysine [cytosol]

5. L-lysine reversible transport via proton symport, periplasmatic
   H+ [periplasm] + L-lysine [periplasm] <-> H+ [cytosol] + L-lysine [cytosol]

6. L-lysine transport out via proton antiport (cytoplasm to extracellular), periplasmatic
   H+ [periplasm] + L-lysine [cytosol] -> H+ [cytosol] + L-lysine [periplasm]

7. L-lysine diffusion extracellular to periplasm
   L-lysine [extracellular space] <-> L-lysine [periplasm]

8. 1,5-Diaminopentane (cadaverine) export, periplasmatic
   1,5-Diaminopentane [cytosol] -> 1,5-Diaminopentane [periplasm]

9. 2-Dehydro-3-deoxy-D-gluconate diffusion extracellular to periplasm
   2-Dehydro-3-deoxy-D-gluconate [extracellular space] <-> 2-Dehydro-3-deoxy-D-gluconate [periplasm]

10. 2-dehydro-3-deoxy-D-gluconate transport via proton symport, reversible, periplasmatic
   2-Dehydro-3-deoxy-D-gluconate [periplasm] + H+ [periplasm] <-> 2-Dehydro-3-deoxy-D-gluconate [cytosol] + H+ [cytosol]

11. 2-Demethylmenaquinone 8 diffusion extracellular to periplasm
   2-Demethylmenaquinone 8 [extracellular space] <-> 2-Demethylmenaquinone 8 [periplasm]

12. 2-Demethylmenaquinone 8 uptake via ABC transporter, periplasmatic
   2-Demethylmenaquinone 8 [periplasm] + ATP [cytosol] + H2O [cytosol] -> 2-Demethylmenaquinone 8 [cytosol] + ADP [cytosol] + H+ [cytosol] + phosphate [cytosol]

13. (3,4-dihydroxyphenyl)acetate diffusion extracellular to periplasm
   (3,4-dihydroxyphenyl)acetate [extracellular space] <-> (3,4-dihydroxyphenyl)acetate [periplasm]

14. (3,4-dihydroxyphenyl)acetate transport in via proton symport reversible, periplasmatic
   (3,4-dihydroxyphenyl)acetate [periplasm] + H+ [periplasm] <-> (3,4-dihydroxyphenyl)acetate [cytosol] + H+ [cytosol]

15. L-dopa diffusion extracellular to periplasm
   L-dopa [extracellular space] <-> L-dopa [periplasm]

16. L-Dopa/Dopamine antiport, periplasmatic
   L-dopa [periplasm] + Dopamine [cytosol] <-> L-dopa [cytosol] + Dopamine [periplasm]

17. Dopamine diffusion extracellular to periplasm
   Dopamine [extracellular space] <-> Dopamine [periplasm]

18. 3-Hydroxyphenylacetate diffusion extracellular to periplasm
   3-Hydroxyphenylacetate [extracellular space] <-> 3-Hydroxyphenylacetate [periplasm]

19. 3-Hydroxyphenylacetate transport in via proton symport reversible, periplasmatic
   3-Hydroxyphenylacetate [periplasm] + H+ [periplasm] <-> 3-Hydroxyphenylacetate [cytosol] + H+ [cytosol]

20. 4-Aminobutanoate diffusion extracellular to periplasm
   4-Aminobutanoate [extracellular space] <-> 4-Aminobutanoate [periplasm]

21. Transport of 4-Aminobutyrate  via Proton Symport, Reversible, periplasmatic
   4-Aminobutanoate [periplasm] + H+ [periplasm] <-> 4-Aminobutanoate [cytosol] + H+ [cytosol]

22. (4-hydroxyphenyl)acetaldehyde diffusion extracellular to periplasm
   (4-hydroxyphenyl)acetaldehyde [extracellular space] <-> (4-hydroxyphenyl)acetaldehyde [periplasm]

23. (4-hydroxyphenyl)acetaldehyde transport in via proton symport reversible, periplasmatic
   (4-hydroxyphenyl)acetaldehyde [periplasm] + H+ [periplasm] <-> (4-hydroxyphenyl)acetaldehyde [cytosol] + H+ [cytosol]

24. 5-aminosalicylic acid (Mesalamine) diffusion extracellular to periplasm
   5-Aminosalicylic Acid (Mesalamine) [extracellular space] <-> 5-Aminosalicylic Acid (Mesalamine) [periplasm]

25. 5-aminosalicylic acid permease, periplasmatic
   5-Aminosalicylic Acid (Mesalamine) [periplasm] <-> 5-Aminosalicylic Acid (Mesalamine) [cytosol]

26. 5-Fluorouracil diffusion extracellular to periplasm
   5-Fluorouracil [extracellular space] <-> 5-Fluorouracil [periplasm]

27. 5-Fluorouracil transport via Faciliated Diffusion, periplasmatic
   5-Fluorouracil [periplasm] <-> 5-Fluorouracil [cytosol]

28. 7-Aminoclonazepam diffusion extracellular to periplasm
   7-Aminoclonazepam [extracellular space] <-> 7-Aminoclonazepam [periplasm]

29. N-Acetyl-5-Aminosalicylic Acid permease, periplasmatic
   N-Acetyl-5-Aminosalicylic Acid [cytosol] <-> N-Acetyl-5-Aminosalicylic Acid [periplasm]

30. N-Acetyl-5-Aminosalicylic Acid diffusion extracellular to periplasm
   N-Acetyl-5-Aminosalicylic Acid [extracellular space] <-> N-Acetyl-5-Aminosalicylic Acid [periplasm]

31. acetaldehyde diffusion extracellular to periplasm
   Acetaldehyde [extracellular space] <-> Acetaldehyde [periplasm]

32. Acetaldehyde Reversible Transport, periplasmatic
   Acetaldehyde [periplasm] <-> Acetaldehyde [cytosol]

33. N-acetyl-D-glucosamine diffusion extracellular to periplasm
   N-acetyl-D-glucosamine [extracellular space] <-> N-acetyl-D-glucosamine [periplasm]

34. N-acetylglucosamine transport via proton symport irreversible, periplasmatic
   N-acetyl-D-glucosamine [periplasm] + H+ [periplasm] -> N-acetyl-D-glucosamine [cytosol] + H+ [cytosol]

35. N-Acetyl-D-glucosamine transport via PEP:Pyr PTS, periplasmatic
   N-acetyl-D-glucosamine [periplasm] + Phosphoenolpyruvate [cytosol] -> N-acetyl-D-glucosamine 6-phosphate(2-) [cytosol] + Pyruvate [cytosol]

36. Transport of Pyruvate Reversible via Proton Symport, periplasmatic
   H+ [periplasm] + Pyruvate [periplasm] <-> H+ [cytosol] + Pyruvate [cytosol]

37. N-Acetylisoniazid permease, periplasmatic
   N-Acetylisoniazid [cytosol] <-> N-Acetylisoniazid [periplasm]

38. N-Acetylisoniazid diffusion extracellular to periplasm
   N-Acetylisoniazid [extracellular space] <-> N-Acetylisoniazid [periplasm]

39. N-acetylneuraminate diffusion extracellular to periplasm
   N-acetylneuraminate [extracellular space] <-> N-acetylneuraminate [periplasm]

40. N-acetylneuraminic acid uptake via ABC transporter, periplasmatic
   N-acetylneuraminate [periplasm] + ATP [cytosol] + H2O [cytosol] -> N-acetylneuraminate [cytosol] + ADP [cytosol] + H+ [cytosol] + phosphate [cytosol]

41. acetate diffusion extracellular to periplasm
   Acetate [extracellular space] <-> Acetate [periplasm]

42. acetate transporter, periplasmatic
   Acetate [periplasm] <-> Acetate [cytosol]

43. Adenine diffusion extracellular to periplasm
   Adenine [extracellular space] <-> Adenine [periplasm]

44. Adenosine diffusion extracellular to periplasm
   Adenosine [extracellular space] <-> Adenosine [periplasm]

45. Adenosine Transport Cnt3, periplasmatic
   Adenosine [periplasm] + H+ [periplasm] <-> Adenosine [cytosol] + H+ [cytosol]

46. Adenosylcobalamin diffusion extracellular to periplasm
   Adenosylcobalamin [extracellular space] <-> Adenosylcobalamin [periplasm]

47. Adenosylcobalamin transport via ABC system, periplasmatic
   Adenosylcobalamin [periplasm] + ATP [cytosol] + H2O [cytosol] -> Adenosylcobalamin [cytosol] + ADP [cytosol] + H+ [cytosol] + phosphate [cytosol]

48. Release of B12 by SIMPle Diffusion, periplasmatic
   Adenosylcobalamin [cytosol] -> Adenosylcobalamin [periplasm]

49. 2-Oxoglutarate diffusion extracellular to periplasm
   2-Oxoglutarate [extracellular space] <-> 2-Oxoglutarate [periplasm]

50. 2-oxoglutarate reversible transport via symport, periplasmatic
   2-Oxoglutarate [periplasm] + H+ [periplasm] <-> 2-Oxoglutarate [cytosol] + H+ [cytosol]

51. L-alanyl-L-aspartate diffusion extracellular to periplasm
   L-alanyl-L-aspartate [extracellular space] <-> L-alanyl-L-aspartate [periplasm]

52. L-alanyl-L-aspartate transport via ABC system, periplasmatic
   L-alanyl-L-aspartate [periplasm] + ATP [cytosol] + H2O [cytosol] -> ADP [cytosol] + L-alanyl-L-aspartate [cytosol] + H+ [cytosol] + phosphate [cytosol]

53. L-alanyl-L-glutamine diffusion extracellular to periplasm
   L-alanyl-L-glutamine [extracellular space] <-> L-alanyl-L-glutamine [periplasm]

54. L-alanyl-L-glutamine transport via ABC system, periplasmatic
   L-alanyl-L-glutamine [periplasm] + ATP [cytosol] + H2O [cytosol] -> ADP [cytosol] + L-alanyl-L-glutamine [cytosol] + H+ [cytosol] + phosphate [cytosol]

55. L-alanyl-L-glutamate diffusion extracellular to periplasm
   L-alanyl-L-glutamate [extracellular space] <-> L-alanyl-L-glutamate [periplasm]

56. L-alanyl-L-glutamate transport via ABC system, periplasmatic
   L-alanyl-L-glutamate [periplasm] + ATP [cytosol] + H2O [cytosol] -> ADP [cytosol] + L-alanyl-L-glutamate [cytosol] + H+ [cytosol] + phosphate [cytosol]

57. L-alanylglycine diffusion extracellular to periplasm
   L-alanylglycine [extracellular space] <-> L-alanylglycine [periplasm]

58. L-alanylglycine transport via ABC system, periplasmatic
   L-alanylglycine [periplasm] + ATP [cytosol] + H2O [cytosol] -> ADP [cytosol] + L-alanylglycine [cytosol] + H+ [cytosol] + phosphate [cytosol]

59. L-alanyl-L-histidine diffusion extracellular to periplasm
   L-alanyl-L-histidine [extracellular space] <-> L-alanyl-L-histidine [periplasm]

60. L-alanyl-L-histidine transport via ABC system, periplasmatic
   L-alanyl-L-histidine [periplasm] + ATP [cytosol] + H2O [cytosol] -> ADP [cytosol] + L-alanyl-L-histidine [cytosol] + H+ [cytosol] + phosphate [cytosol]

61. L-alanyl-L-leucine diffusion extracellular to periplasm
   L-alanyl-L-leucine [extracellular space] <-> L-alanyl-L-leucine [periplasm]

62. L-alanyl-L-leucine transport via ABC system, periplasmatic
   L-alanyl-L-leucine [periplasm] + ATP [cytosol] + H2O [cytosol] -> ADP [cytosol] + L-alanyl-L-leucine [cytosol] + H+ [cytosol] + phosphate [cytosol]

63. L-alanyl-L-threonine diffusion extracellular to periplasm
   L-alanyl-L-threonine [extracellular space] <-> L-alanyl-L-threonine [periplasm]

64. L-alanyl-L-threonine transport via ABC system, periplasmatic
   L-alanyl-L-threonine [periplasm] + ATP [cytosol] + H2O [cytosol] -> ADP [cytosol] + L-alanyl-L-threonine [cytosol] + H+ [cytosol] + phosphate [cytosol]

65. D-alanine diffusion extracellular to periplasm
   D-alanine [extracellular space] <-> D-alanine [periplasm]

66. D-Alanine Transport via Proton Symport, periplasmatic
   D-alanine [periplasm] + H+ [periplasm] <-> D-alanine [cytosol] + H+ [cytosol]

67. L-alanine diffusion extracellular to periplasm
   L-alanine [extracellular space] <-> L-alanine [periplasm]

68. Transport of Alanine via Pat4, periplasmatic
   L-alanine [periplasm] <-> L-alanine [cytosol]

69. L-alanine transport in via proton symport, periplasmatic
   L-alanine [periplasm] + H+ [periplasm] -> L-alanine [cytosol] + H+ [cytosol]

70. Allantoin diffusion extracellular to periplasm
   Allantoin [extracellular space] <-> Allantoin [periplasm]

71. Allatoin transport in via proton symport, periplasmatic
   Allantoin [periplasm] + H+ [periplasm] <-> Allantoin [cytosol] + H+ [cytosol]

72. 7-Amino Nitrozepam diffusion extracellular to periplasm
   7-Amino Nitrozepam [extracellular space] <-> 7-Amino Nitrozepam [periplasm]

73. Arabinotriose diffusion extracellular to periplasm
   Arabinotriose [extracellular space] <-> Arabinotriose [periplasm]

74. D-Arabinose diffusion extracellular to periplasm
   D-Arabinose [extracellular space] <-> D-Arabinose [periplasm]

75. D-Arabinose transport via proton symport, periplasmatic
   D-Arabinose [periplasm] + H+ [periplasm] <-> D-Arabinose [cytosol] + H+ [cytosol]

76. L-arabinose diffusion extracellular to periplasm
   L-arabinose [extracellular space] <-> L-arabinose [periplasm]

77. L-arabinose transport via ABC system, periplasmatic, EC 3.6.3.17
   L-arabinose [periplasm] + ATP [cytosol] + H2O [cytosol] -> ADP [cytosol] + L-arabinose [cytosol] + H+ [cytosol] + phosphate [cytosol]

78. Arbutin diffusion extracellular to periplasm
   Arbutin [extracellular space] <-> Arbutin [periplasm]

79. arbutin transport via PEP:Pyr PTS, periplasmatic
   Arbutin [periplasm] + Phosphoenolpyruvate [cytosol] -> Arbutin 6-phosphate [cytosol] + Pyruvate [cytosol]

80. L-arginine diffusion extracellular to periplasm
   L-arginine [extracellular space] <-> L-arginine [periplasm]

81. Y+Lat2 Utilized Transport, periplasmatic
   L-arginine [periplasm] + Ornithine [cytosol] <-> L-arginine [cytosol] + Ornithine [periplasm]

82. ornithine transport via ABC system, periplasmatic, EC 3.6.3.21
   ATP [cytosol] + H2O [cytosol] + Ornithine [periplasm] -> ADP [cytosol] + H+ [cytosol] + Ornithine [cytosol] + phosphate [cytosol]

83. orntithine reversible transport in via proton symport, periplasmatic
   H+ [periplasm] + Ornithine [periplasm] <-> H+ [cytosol] + Ornithine [cytosol]

84. putrescine/ornithine antiporter, periplasmatic
   Ornithine [cytosol] + Putrescine [periplasm] <-> Ornithine [periplasm] + Putrescine [cytosol]

85. Ornithine diffusion extracellular to periplasm
   Ornithine [extracellular space] <-> Ornithine [periplasm]

86. L-aspartate diffusion extracellular to periplasm
   L-aspartate [extracellular space] <-> L-aspartate [periplasm]

87. L-aspartate transport via ABC system, periplasmatic, EC 3.6.3.21
   L-aspartate [periplasm] + ATP [cytosol] + H2O [cytosol] -> ADP [cytosol] + L-aspartate [cytosol] + H+ [cytosol] + phosphate [cytosol]

88. Aspartate transport via proton symport (2 H) irreversible, periplasmatic
   L-aspartate [periplasm] + 2 H+ [periplasm] -> L-aspartate [cytosol] + 2 H+ [cytosol]

89. L-asparate transport via proton symport (3 H), periplasmatic
   L-aspartate [periplasm] + 3 H+ [periplasm] -> L-aspartate [cytosol] + 3 H+ [cytosol]

90. (R)-3-hydroxybutyrate diffusion extracellular to periplasm
   (R)-3-hydroxybutyrate [extracellular space] <-> (R)-3-hydroxybutyrate [periplasm]

91. Transport of (R)-3-hydroxybutanoate [extraorganism-cytosol](passive), periplasmatic
   (R)-3-hydroxybutyrate [periplasm] <-> (R)-3-hydroxybutyrate [cytosol]

92. Benzamide transport via proton symport, periplasm
   Benzamide [periplasm] + H+ [periplasm] <-> Benzamide [cytosol] + H+ [cytosol]

93. beta-glucuronidase reaction product export Benzoate, periplasmatic
   benzoate [cytosol] -> benzoate [periplasm]

94. benzoate diffusion extracellular to periplasm
   benzoate [extracellular space] <-> benzoate [periplasm]

95. chenodeoxycholate diffusion extracellular to periplasm
   chenodeoxycholate [extracellular space] <-> chenodeoxycholate [periplasm]

96. calcium(2+) diffusion extracellular to periplasm, EC 3.6.3.8
   calcium(2+) [extracellular space] <-> calcium(2+) [periplasm]

97. Calcium transport via proton antiport, irreversible, periplasmatic
   calcium(2+) [periplasm] + H+ [cytosol] -> calcium(2+) [cytosol] + H+ [periplasm]

98. Cob(I)alamin diffusion extracellular to periplasm
   Cob(I)alamin [extracellular space] <-> Cob(I)alamin [periplasm]

99. Cob(1)alamin transport via ABC system, periplasmatic, EC 3.6.3.33
   ATP [cytosol] + Cob(I)alamin [periplasm] + H2O [cytosol] -> ADP [cytosol] + Cob(I)alamin [cytosol] + H+ [cytosol] + phosphate [cytosol]

100. Cobalamin secretion, periplasmatic
   Cob(I)alamin [cytosol] -> Cob(I)alamin [periplasm]

101. Cob(II)alamin diffusion extracellular to periplasm
   Cob(II)alamin [extracellular space] <-> Cob(II)alamin [periplasm]

102. Cob(II)alamin transport via ABC system, periplasmatic
   ATP [cytosol] + Cob(II)alamin [periplasm] + H2O [cytosol] -> ADP [cytosol] + Cob(II)alamin [cytosol] + H+ [cytosol] + phosphate [cytosol]

103. cadmium transport out via ABC system, periplasmatic
   ATP [cytosol] + Cadmium [cytosol] + H2O [cytosol] -> ADP [cytosol] + Cadmium [periplasm] + H+ [cytosol] + phosphate [cytosol]

104. Cadmium diffusion extracellular to periplasm
   Cadmium [extracellular space] <-> Cadmium [periplasm]

105. L-cysteinylglycine diffusion extracellular to periplasm
   L-cysteinylglycine [extracellular space] <-> L-cysteinylglycine [periplasm]

106. L-cysteinylglycine transport via ABC system, periplasmatic
   ATP [cytosol] + L-cysteinylglycine [periplasm] + H2O [cytosol] -> ADP [cytosol] + L-cysteinylglycine [cytosol] + H+ [cytosol] + phosphate [cytosol]

107. Chloramphenicol diffusion extracellular to periplasm
   Chloramphenicol [extracellular space] <-> Chloramphenicol [periplasm]

108. Cholate diffusion extracellular to periplasm
   Cholate [extracellular space] <-> Cholate [periplasm]

109. Citrate diffusion extracellular to periplasm
   Citrate [extracellular space] <-> Citrate [periplasm]

110. citrate transport in via proton symport, periplasmatic
   Citrate [periplasm] + H+ [periplasm] -> Citrate [cytosol] + H+ [cytosol]

111. Citrate transport via succinate antiport, periplasmatic
   Citrate [periplasm] + Succinate [cytosol] <-> Citrate [cytosol] + Succinate [periplasm]

112. succinate transport via proton symport (2 H), periplasmatic
   2 H+ [periplasm] + Succinate [periplasm] -> 2 H+ [cytosol] + Succinate [cytosol]

113. Succinate transport via diffusion, periplasmatic
   Succinate [cytosol] <-> Succinate [periplasm]

114. Succintate transport via proton symport (3 H), periplasmatic
   3 H+ [periplasm] + Succinate [periplasm] -> 3 H+ [cytosol] + Succinate [cytosol]

115. Succinate diffusion extracellular to periplasm
   Succinate [extracellular space] <-> Succinate [periplasm]

116. Chloride diffusion extracellular to periplasm
   Chloride [extracellular space] <-> Chloride [periplasm]

117. Major Facilitator(MFS) TCDB:2.A.1.14.6, periplasmatic
   Chloride [periplasm] <-> Chloride [cytosol]

118. carbon dioxide diffusion extracellular to periplasm
   CO2 [extracellular space] <-> CO2 [periplasm]

119. CO2 Transporter via Diffusion, periplasmatic
   CO2 [periplasm] <-> CO2 [cytosol]

120. Co2+ diffusion extracellular to periplasm
   Co2+ [extracellular space] <-> Co2+ [periplasm]

121. cobalt transport in/out via permease (no H+), periplasmatic
   Co2+ [cytosol] <-> Co2+ [periplasm]

122. L-Carnitine diffusion extracellular to periplasm
   L-Carnitine [extracellular space] <-> L-Carnitine [periplasm]

123. Carnitine/butyrobetaine antiporter, periplasmatic
   L-Carnitine [periplasm] + gamma-butyrobetaine [cytosol] <-> L-Carnitine [cytosol] + gamma-butyrobetaine [periplasm]

124. gamma-butyrobetaine diffusion extracellular to periplasm
   gamma-butyrobetaine [extracellular space] <-> gamma-butyrobetaine [periplasm]

125. cytosine diffusion extracellular to periplasm
   cytosine [extracellular space] <-> cytosine [periplasm]

126. cytosine transport in via proton symport, periplasmatic
   cytosine [periplasm] + H+ [periplasm] -> cytosine [cytosol] + H+ [cytosol]

127. crotonobetaine diffusion extracellular to periplasm
   crotonobetaine [extracellular space] <-> crotonobetaine [periplasm]

128. Crotonobetaine transport, periplasmatic
   crotonobetaine [cytosol] -> crotonobetaine [periplasm]

129. Cu2+ diffusion extracellular to periplasm
   Cu2+ [extracellular space] <-> Cu2+ [periplasm]

130. Copper transport via ABC system, periplasmatic
   ATP [cytosol] + Cu2+ [periplasm] + H2O [cytosol] -> ADP [cytosol] + Cu2+ [cytosol] + H+ [cytosol] + phosphate [cytosol]

131. Copper export via ATPase, periplasmatic
   ATP [cytosol] + Cu2+ [cytosol] + H2O [cytosol] -> ADP [cytosol] + Cu2+ [periplasm] + H+ [cytosol] + phosphate [cytosol]

132. L-cysteine diffusion extracellular to periplasm
   L-cysteine [extracellular space] <-> L-cysteine [periplasm]

133. L-cysteine reversible transport via proton symport, periplasmatic
   L-cysteine [periplasm] + H+ [periplasm] <-> L-cysteine [cytosol] + H+ [cytosol]

134. Cytidine diffusion extracellular to periplasm
   Cytidine [extracellular space] <-> Cytidine [periplasm]

135. Cytidine Transport in via Proton Symport, Reversible, periplasmatic
   Cytidine [periplasm] + H+ [periplasm] <-> Cytidine [cytosol] + H+ [cytosol]

136. Clonazepam diffusion extracellular to periplasm
   Clonazepam [extracellular space] <-> Clonazepam [periplasm]

137. 2-deoxyadenosine diffusion extracellular to periplasm
   2-deoxyadenosine [extracellular space] <-> 2-deoxyadenosine [periplasm]

138. deoxyadenosine transport in via proton symport reversible, periplasmatic
   2-deoxyadenosine [periplasm] + H+ [periplasm] <-> 2-deoxyadenosine [cytosol] + H+ [cytosol]

139. deoxycholic acid diffusion extracellular to periplasm
   deoxycholic acid [extracellular space] <-> deoxycholic acid [periplasm]

140. Deoxycytidine diffusion extracellular to periplasm
   Deoxycytidine [extracellular space] <-> Deoxycytidine [periplasm]

141. deoxycytidine transport in via proton symport reversible, periplasmatic
   Deoxycytidine [periplasm] + H+ [periplasm] <-> Deoxycytidine [cytosol] + H+ [cytosol]

142. Gemcitabine diffusion extracellular to periplasm
   Gemcitabine [extracellular space] <-> Gemcitabine [periplasm]

143. Cytidine Deaminase (Gemcitabine), periplasmatic
   Gemcitabine + H2O + H+ -> 2,2-Difluorodeoxyuridine + Ammonium  (periplasm)

144. 2,2-Difluorodeoxyuridine diffusion extracellular to periplasm
   2,2-Difluorodeoxyuridine [extracellular space] <-> 2,2-Difluorodeoxyuridine [periplasm]

145. glycochenodeoxycholate diffusion extracellular to periplasm
   glycochenodeoxycholate [extracellular space] <-> glycochenodeoxycholate [periplasm]

146. Deoxyguanosine diffusion extracellular to periplasm
   Deoxyguanosine [extracellular space] <-> Deoxyguanosine [periplasm]

147. deoxyguanosine transport in via proton symport, periplasmatic
   Deoxyguanosine [periplasm] + H+ [periplasm] -> Deoxyguanosine [cytosol] + H+ [cytosol]

148. Deoxyinosine diffusion extracellular to periplasm
   Deoxyinosine [extracellular space] <-> Deoxyinosine [periplasm]

149. deoxyinosine transport in via proton symport, periplasmatic
   Deoxyinosine [periplasm] + H+ [periplasm] -> Deoxyinosine [cytosol] + H+ [cytosol]

150. Dimethyl sulfoxide diffusion extracellular to periplasm
   Dimethyl sulfoxide [extracellular space] <-> Dimethyl sulfoxide [periplasm]

151. Dimethyl sulfide diffusion extracellular to periplasm
   Dimethyl sulfide [extracellular space] <-> Dimethyl sulfide [periplasm]

152. 2-deoxy-D-ribose diffusion extracellular to periplasm
   2-deoxy-D-ribose [extracellular space] <-> 2-deoxy-D-ribose [periplasm]

153. Deoxyribose transport via ABC system, periplasmatic
   ATP [cytosol] + 2-deoxy-D-ribose [periplasm] + H2O [cytosol] -> ADP [cytosol] + 2-deoxy-D-ribose [cytosol] + H+ [cytosol] + phosphate [cytosol]

154. Deoxyuridine diffusion extracellular to periplasm
   Deoxyuridine [extracellular space] <-> Deoxyuridine [periplasm]

155. deoxyuridine transport in via proton symport, periplasmatic
   Deoxyuridine [periplasm] + H+ [periplasm] -> Deoxyuridine [cytosol] + H+ [cytosol]

156. etha[c] diffusion extracellular to periplasm
   Ethanolamine [extracellular space] <-> Ethanolamine [periplasm]

157. Ethanolamine transport in via proton symport, periplasmatic
   Ethanolamine [periplasm] + H+ [periplasm] -> Ethanolamine [cytosol] + H+ [cytosol]

158. ethanol diffusion extracellular to periplasm
   Ethanol [extracellular space] <-> Ethanol [periplasm]

159. ethanol reversible transport via proton symport, periplasmatic
   Ethanol [periplasm] + H+ [periplasm] <-> Ethanol [cytosol] + H+ [cytosol]

160. 5-Fluorocytosine diffusion extracellular to periplasm
   5-Fluorocytosine [extracellular space] <-> 5-Fluorocytosine [periplasm]

161. 5-fluorocytosine transport via Faciliated Diffusion, periplasmatic
   5-Fluorocytosine [periplasm] <-> 5-Fluorocytosine [cytosol]

162. Fe2+ diffusion extracellular to periplasm
   Fe2+ [extracellular space] <-> Fe2+ [periplasm]

163. iron (II) transport via ABC system, periplasmatic
   ATP [cytosol] + Fe2+ [periplasm] + H2O [cytosol] -> ADP [cytosol] + Fe2+ [cytosol] + H+ [cytosol] + phosphate [cytosol]

164. Fe3+ diffusion extracellular to periplasm
   Fe3+ [extracellular space] <-> Fe3+ [periplasm]

165. iron (III) transport via ABC system, periplasmatic, EC 3.6.3.30
   ATP [cytosol] + Fe3+ [periplasm] + H2O [cytosol] -> ADP [cytosol] + Fe3+ [cytosol] + H+ [cytosol] + phosphate [cytosol]

166. Ferrichrome diffusion extracellular to periplasm
   Ferrichrome [extracellular space] <-> Ferrichrome [periplasm]

167. Ferrichrome transport via ABC module, periplasmatic, EC 3.6.3.34
   ATP [cytosol] + Ferrichrome [periplasm] + H2O [cytosol] -> ADP [cytosol] + Ferrichrome [cytosol] + H+ [cytosol] + phosphate [cytosol]

168. Formate diffusion extracellular to periplasm
   Formate [extracellular space] <-> Formate [periplasm]

169. formate transport in via proton symport, periplasmatic
   Formate [periplasm] + H+ [periplasm] <-> Formate [cytosol] + H+ [cytosol]

170. D-Fructose diffusion extracellular to periplasm
   D-Fructose [extracellular space] <-> D-Fructose [periplasm]

171. D-fructose transport via PEP:Pyr PTS, periplasmatic
   D-Fructose [periplasm] + Phosphoenolpyruvate [cytosol] -> D-Fructose 1-phosphate [cytosol] + Pyruvate [cytosol]

172. L-Fucose 1-phosphate diffusion extracellular to periplasm
   L-Fucose 1-phosphate [extracellular space] <-> L-Fucose 1-phosphate [periplasm]

173. Fucose 1-phosphate transport via phosphate antiport, periplasmatic
   L-Fucose 1-phosphate [periplasm] + 2 phosphate [cytosol] <-> L-Fucose 1-phosphate [cytosol] + 2 phosphate [periplasm]

174. L-fucose diffusion extracellular to periplasm
   L-fucose [extracellular space] <-> L-fucose [periplasm]

175. L-fucose transport via proton symport (2 per proton), periplasmatic
   2 L-fucose [periplasm] + H+ [periplasm] <-> 2 L-fucose [cytosol] + H+ [cytosol]

176. Fumarate diffusion extracellular to periplasm
   Fumarate [extracellular space] <-> Fumarate [periplasm]

177. Fumarate transport via proton symport (2 H), periplasmatic
   Fumarate [periplasm] + 2 H+ [periplasm] -> Fumarate [cytosol] + 2 H+ [cytosol]

178. fumarate reversible transport via symport, periplasmatic
   Fumarate [periplasm] + H+ [periplasm] <-> Fumarate [cytosol] + H+ [cytosol]

179. D-Glucose 6-phosphate diffusion extracellular to periplasm
   D-Glucose 6-phosphate [extracellular space] <-> D-Glucose 6-phosphate [periplasm]

180. Glucose-6-phosphate transport via phosphate antiport, periplasmatic
   D-Glucose 6-phosphate [periplasm] + 2 phosphate [cytosol] -> D-Glucose 6-phosphate [cytosol] + 2 phosphate [periplasm]

181. D-Galactonate diffusion extracellular to periplasm
   D-Galactonate [extracellular space] <-> D-Galactonate [periplasm]

182. D-galactonate transport via proton symport, reversible, periplasmatic
   D-Galactonate [periplasm] + H+ [periplasm] <-> D-Galactonate [cytosol] + H+ [cytosol]

183. D-Galactarate diffusion extracellular to periplasm
   D-Galactarate [extracellular space] <-> D-Galactarate [periplasm]

184. galactarate transport in via proton symport, periplasmatic
   D-Galactarate [periplasm] + H+ [periplasm] <-> D-Galactarate [cytosol] + H+ [cytosol]

185. galactitol diffusion extracellular to periplasm
   galactitol [extracellular space] <-> galactitol [periplasm]

186. Galactitol transport via PEP:Pyr PTS, periplasmatic
   galactitol [periplasm] + Phosphoenolpyruvate [cytosol] -> Galactitol 1-phosphate [cytosol] + Pyruvate [cytosol]

187. galacturonate transport in via proton symport, periplasmatic
   D-Galacturonate [cytosol] + H+ [cytosol] <-> D-Galacturonate [periplasm] + H+ [periplasm]

188. D-Galacturonate diffusion extracellular to periplasm
   D-Galacturonate [extracellular space] <-> D-Galacturonate [periplasm]

189. D-Galactose diffusion extracellular to periplasm
   D-Galactose [extracellular space] <-> D-Galactose [periplasm]

190. D-galactose transport via ABC system, periplasmatic, EC 3.6.3.17
   ATP [cytosol] + D-Galactose [periplasm] + H2O [cytosol] -> ADP [cytosol] + D-Galactose [cytosol] + H+ [cytosol] + phosphate [cytosol]

191. D-Galactose Transport via Proton Symport, periplasmatic
   D-Galactose [periplasm] + 2 H+ [periplasm] <-> D-Galactose [cytosol] + 2 H+ [cytosol]

192. D-Glucosamine diffusion extracellular to periplasm
   D-Glucosamine [extracellular space] <-> D-Glucosamine [periplasm]

193. D-glucosamine transport via PEP:Pyr PTS, periplasmatic
   D-Glucosamine [periplasm] + Phosphoenolpyruvate [cytosol] -> D-Glucosamine 6-phosphate [cytosol] + Pyruvate [cytosol]

194. glucosamine transport (proton symport), periplasmatic
   D-Glucosamine [periplasm] + H+ [periplasm] <-> D-Glucosamine [cytosol] + H+ [cytosol]

195. gamma-butyrobetaine transport, periplasmatic
   gamma-butyrobetaine [cytosol] -> gamma-butyrobetaine [periplasm]

196. glycolaldehyde diffusion extracellular to periplasm
   glycolaldehyde [extracellular space] <-> glycolaldehyde [periplasm]

197. Glycoaldehydye reversible transport, periplasmatic
   glycolaldehyde [periplasm] <-> glycolaldehyde [cytosol]

198. Glycocholate diffusion extracellular to periplasm
   glycocholate [extracellular space] <-> glycocholate [periplasm]

199. D-gluconate diffusion extracellular to periplasm
   D-gluconate [extracellular space] <-> D-gluconate [periplasm]

200. D-gluconate transport via proton symport, reversible, periplasmatic
   D-gluconate [periplasm] + H+ [periplasm] <-> D-gluconate [cytosol] + H+ [cytosol]

201. D-glucarate(2-) diffusion extracellular to periplasm
   D-glucarate(2-) [extracellular space] <-> D-glucarate(2-) [periplasm]

202. glucarate transport in via proton symport, periplasmatic
   D-glucarate(2-) [periplasm] + H+ [periplasm] <-> D-glucarate(2-) [cytosol] + H+ [cytosol]

203. D-glucuronate diffusion extracellular to periplasm
   D-glucuronate [extracellular space] <-> D-glucuronate [periplasm]

204. glucuronate transport in via proton symport, periplasmatic
   D-glucuronate [periplasm] + H+ [periplasm] <-> D-glucuronate [cytosol] + H+ [cytosol]

205. D-glucose diffusion extracellular to periplasm
   D-glucose [extracellular space] <-> D-glucose [periplasm]

206. D-glucose transport via ABC system, periplasmatic, EC 3.6.3.17
   ATP [cytosol] + D-glucose [periplasm] + H2O [cytosol] -> ADP [cytosol] + D-glucose [cytosol] + H+ [cytosol] + phosphate [cytosol]

207. D-glucose transport via PEP:Pyr PTS, periplasmatic
   D-glucose [periplasm] + Phosphoenolpyruvate [cytosol] -> D-Glucose 6-phosphate [cytosol] + Pyruvate [cytosol]

208. D-glucose transport in via proton symport, periplasmatic
   D-glucose [periplasm] + H+ [periplasm] -> D-glucose [cytosol] + H+ [cytosol]

209. L-glutamine diffusion extracellular to periplasm
   L-glutamine [extracellular space] <-> L-glutamine [periplasm]

210. L-glutamine transport via ABC system, periplasmatic, EC 3.6.3.21
   ATP [cytosol] + L-glutamine [periplasm] + H2O [cytosol] -> ADP [cytosol] + L-glutamine [cytosol] + H+ [cytosol] + phosphate [cytosol]

211. L-glutamate diffusion extracellular to periplasm
   L-glutamate [extracellular space] <-> L-glutamate [periplasm]

212. L-glutamate transport via ABC system, periplasmatic, EC 3.6.3.21
   ATP [cytosol] + L-glutamate [periplasm] + H2O [cytosol] -> ADP [cytosol] + L-glutamate [cytosol] + H+ [cytosol] + phosphate [cytosol]

213. L-glutamate transport via proton symport, reversible, periplasmatic
   L-glutamate [periplasm] + H+ [periplasm] <-> L-glutamate [cytosol] + H+ [cytosol]

214. Major Facilitator (Mfs) Tcdb:2.A.18.6.3, periplasmatic
   L-glutamate [periplasm] + Sodium [periplasm] -> L-glutamate [cytosol] + Sodium [cytosol]

215. Glycyl-L-asparagine diffusion extracellular to periplasm
   Glycyl-L-asparagine [extracellular space] <-> Glycyl-L-asparagine [periplasm]

216. Glycyl-L-asparagine transport via ABC system, periplasmatic
   ATP [cytosol] + Glycyl-L-asparagine [periplasm] + H2O [cytosol] -> ADP [cytosol] + Glycyl-L-asparagine [cytosol] + H+ [cytosol] + phosphate [cytosol]

217. Glycyl-L-aspartate diffusion extracellular to periplasm
   Glycyl-L-aspartate [extracellular space] <-> Glycyl-L-aspartate [periplasm]

218. Glycyl-L-aspartate transport via ABC system, periplasmatic
   ATP [cytosol] + Glycyl-L-aspartate [periplasm] + H2O [cytosol] -> ADP [cytosol] + Glycyl-L-aspartate [cytosol] + H+ [cytosol] + phosphate [cytosol]

Subsystem: Transport, periplasmatic